One subsystem of irreversible_cochliobolus_maize_leaf_community (niazchebuet/mazie_CH), a genome-scale metabolic model of an organism or community that the file does not name: 68 reactions and 98 genes (part 2 of 2).
The model file names no subsystems; reactions are grouped by the subsystem or pathway that their identifiers have in BiGG, VMH, KEGG or MetaCyc, so a group may be only a fragment of its pathway.

reaction | equation | compartment | EC | gene rule | PMID
beta-D-Glucose 1-phosphate 1,6-phosphomutase | Beta-D-Glucose 1-Phosphate -> Beta-D-Glucose 6-Phosphate | cytosol | - | - | -
beta-D-Glucose 1-phosphate 1,6-phosphomutase | Beta-D-Glucose 1-Phosphate -> Beta-D-Glucose 6-Phosphate | d | - | - | -
Trehalose-6-phosphate phosphohydrolase | H2O + Alpha,Alpha'-Trehalose 6-Phosphate -> Orthophosphate + Alpha,Alpha-Trehalose | cytosol | - | GRMZM2G068943 | -
alpha,alpha-trehalose glucohydrolase | H2O + Alpha,Alpha-Trehalose -> 2 Alpha-Glucose | cytosol | - | GRMZM2G162690 | -
Trehalose-6-phosphate phosphohydrolase | H2O + Alpha,Alpha'-Trehalose 6-Phosphate -> Orthophosphate + Alpha,Alpha-Trehalose | d | - | GRMZM2G068943 | -
alpha,alpha-trehalose glucohydrolase | H2O + Alpha,Alpha-Trehalose -> 2 Alpha-Glucose | d | - | GRMZM2G162690 | -
D-Glucoside glucohydrolase | D-Glucoside + H2O -> Roh + Alpha-D-Glucose | compartment p | - | GRMZM2G146192 or GRMZM2G015804 or GRMZM2G146192 or GRMZM2G426467 or GRMZM2G146192 or AC234160.1_FG003 or GRMZM2G146192 or GRMZM2G115065 or GRMZM2G015804 or GRMZM2G426467 or GRMZM2G015804 or AC234160.1_FG003 or GRMZM2G015804 or GRMZM2G115065 or GRMZM2G426467 or AC234160.1_FG003 or GRMZM2G426467 or GRMZM2G115065 or AC234160.1_FG003 or GRMZM2G115065 | -
D-Glucoside glucohydrolase | D-Glucoside + H2O -> Roh + Alpha-D-Glucose | q | - | GRMZM2G146192 or GRMZM2G015804 or GRMZM2G146192 or GRMZM2G426467 or GRMZM2G146192 or AC234160.1_FG003 or GRMZM2G146192 or GRMZM2G115065 or GRMZM2G015804 or GRMZM2G426467 or GRMZM2G015804 or AC234160.1_FG003 or GRMZM2G015804 or GRMZM2G115065 or GRMZM2G426467 or AC234160.1_FG003 or GRMZM2G426467 or GRMZM2G115065 or AC234160.1_FG003 or GRMZM2G115065 | -
alpha,alpha-trehalose glucohydrolase | Alpha,Alpha-Trehalose + H2O -> 2 Alpha-Glucose | compartment p | - | GRMZM2G162690 | -
1,4-alpha-D-Glucan 1,4-alpha-D-glucan 4-alpha-D-glycosyltransferase | 15 Alpha-Glucose + 1-4-Alpha-D-Glucan -> 15 Maltose | compartment p | - | GRMZM2G013811 | -
cellobiose glucohydrolase | H2O + Maltose -> 2 Beta-D-Glucose | compartment p | - | GRMZM2G146192 or GRMZM2G015804 or GRMZM2G146192 or GRMZM2G426467 or GRMZM2G146192 or AC234160.1_FG003 or GRMZM2G146192 or GRMZM2G115065 or GRMZM2G015804 or GRMZM2G426467 or GRMZM2G015804 or AC234160.1_FG003 or GRMZM2G015804 or GRMZM2G115065 or GRMZM2G426467 or AC234160.1_FG003 or GRMZM2G426467 or GRMZM2G115065 or AC234160.1_FG003 or GRMZM2G115065 | -
maltose glucohydrolase | H2O + Maltose -> 2 Alpha-D-Glucose | compartment p | - | GRMZM2G163129 | -
cellobiose glucohydrolase | H2O + Maltose -> 2 Alpha-Glucose | compartment p | - | - | -
alpha,alpha-trehalose glucohydrolase | Alpha,Alpha-Trehalose + H2O -> 2 Alpha-Glucose | q | - | GRMZM2G162690 | -
1,4-alpha-D-Glucan 1,4-alpha-D-glucan 4-alpha-D-glycosyltransferase | 15 Alpha-Glucose + 1-4-Alpha-D-Glucan -> 15 Maltose | q | - | GRMZM2G013811 | -
cellobiose glucohydrolase | H2O + Maltose -> 2 Beta-D-Glucose | q | - | GRMZM2G146192 or GRMZM2G015804 or GRMZM2G146192 or GRMZM2G426467 or GRMZM2G146192 or AC234160.1_FG003 or GRMZM2G146192 or GRMZM2G115065 or GRMZM2G015804 or GRMZM2G426467 or GRMZM2G015804 or AC234160.1_FG003 or GRMZM2G015804 or GRMZM2G115065 or GRMZM2G426467 or AC234160.1_FG003 or GRMZM2G426467 or GRMZM2G115065 or AC234160.1_FG003 or GRMZM2G115065 | -
maltose glucohydrolase | H2O + Maltose -> 2 Alpha-D-Glucose | q | - | GRMZM2G163129 | -
cellobiose glucohydrolase | H2O + Maltose -> 2 Alpha-Glucose | q | - | - | -
ATP alpha-D-glucose-1-phosphate adenylyltransferase | ATP + D-Glucose 1-Phosphate -> ADP-D-Glucose + Diphosphate | cytosol | - | GRMZM2G144002 or GRMZM2G391936 or GRMZM2G144002 or GRMZM2G163437 or GRMZM2G391936 or GRMZM2G163437 | -
ATP alpha-D-glucose-1-phosphate adenylyltransferase | ATP + D-Glucose 1-Phosphate -> Diphosphate + ADP-D-Glucose | compartment p | - | GRMZM2G144002 or GRMZM2G391936 or GRMZM2G144002 or GRMZM2G163437 or GRMZM2G391936 or GRMZM2G163437 | -
ADP-glucose 1,4-alpha-D-glucan 4-alpha-D-glucosyltransferase | 36 H+ + 15 ADP-D-Glucose -> 12 H2O + 15 ADP + 1-4-Alpha-D-Glucan | compartment p | - | GRMZM2G129451 or GRMZM2G126988 or GRMZM2G348551 or GRMZM2G044744 or du1 or GRMZM2G121612 or ss1 or wx1 or GRMZM2G008263 or su2 or GRMZM2G046117 or GRMZM2G105791 or GRMZM2G419257 or GRMZM2G130043 or GRMZM5G897776 | -
1,4-alpha-D-Glucan 1,4-alpha-D-glucan 6-alpha-D-(1,4-alpha-D-glucano)-transferase | 12 H2O + 2 1-4-Alpha-D-Glucan -> 36 H+ + Glycogens | compartment p | - | GRMZM2G088753 | -
1,4-alpha-D-Glucan glucanohydrolase | Glycogens -> Dextrin | compartment p | - | - | -
1,4-alpha-D-Glucan orthophosphate alpha-D-glucosyltransferase | 15 Orthophosphate + Glycogens -> 15 D-Glucose 1-Phosphate + 1-4-Alpha-D-Glucan | compartment p | - | GRMZM2G074158 or GRMZM2G147770 | -
1,4-alpha-D-Glucan maltohydrolase | Glycogens -> 15 Maltose | compartment p | - | GRMZM2G035749 | -
R09995 | 15 H2O + Glycogens -> 15 Alpha,Alpha-Trehalose | compartment p | - | - | -
ATP alpha-D-glucose-1-phosphate adenylyltransferase | ATP + D-Glucose 1-Phosphate -> Diphosphate + ADP-D-Glucose | q | - | GRMZM2G144002 or GRMZM2G391936 or GRMZM2G144002 or GRMZM2G163437 or GRMZM2G391936 or GRMZM2G163437 | -
ADP-glucose 1,4-alpha-D-glucan 4-alpha-D-glucosyltransferase | 36 H+ + 15 ADP-D-Glucose -> 12 H2O + 15 ADP + 1-4-Alpha-D-Glucan | q | - | GRMZM2G129451 or GRMZM2G126988 or GRMZM2G348551 or GRMZM2G044744 or du1 or GRMZM2G121612 or ss1 or wx1 or GRMZM2G008263 or su2 or GRMZM2G046117 or GRMZM2G105791 or GRMZM2G419257 or GRMZM2G130043 or GRMZM5G897776 | -
1,4-alpha-D-Glucan 1,4-alpha-D-glucan 6-alpha-D-(1,4-alpha-D-glucano)-transferase | 12 H2O + 2 1-4-Alpha-D-Glucan -> 36 H+ + Glycogens | q | - | GRMZM2G088753 | -
1,4-alpha-D-Glucan glucanohydrolase | Glycogens -> Dextrin | q | - | - | -
1,4-alpha-D-Glucan orthophosphate alpha-D-glucosyltransferase | 15 Orthophosphate + Glycogens -> 15 D-Glucose 1-Phosphate + 1-4-Alpha-D-Glucan | q | - | GRMZM2G074158 or GRMZM2G147770 | -
1,4-alpha-D-Glucan maltohydrolase | Glycogens -> 15 Maltose | q | - | GRMZM2G035749 | -
R09995 | 15 H2O + Glycogens -> 15 Alpha,Alpha-Trehalose | q | - | - | -
GTP alpha-D-glucose-1-phosphate guanylyltransferase | GTP + D-Glucose 1-Phosphate -> GDP-D-Glucose + Diphosphate | cytosol | - | - | -
GDPglucose 1,4-beta-D-glucan 4-beta-D-glucosyltransferase | 30 GDP-D-Glucose -> 30 GDP + 1-4-Beta-D-Glucan | cytosol | - | (cesa12 and cesa11 and cesa11) or cesa1 or cesa4 or cesa8 or cesa7 or cesa2 or cesa3 or cesa9 or cesa5 or cesa6 | -
1,4-(1,3 1,4)-beta-D-Glucan 4-glucanohydrolase | 1-4-Beta-D-Glucan + 15 H2O -> 15 Cellobiose | cytosol | - | - | -
1,4-alpha-D-Glucan 1,4-alpha-D-glucan 6-alpha-D-(1,4-alpha-D-glucano)-transferase | 2 1-4-Alpha-D-Glucan + 12 H2O -> 36 H+ + Glycogens | cytosol | - | GRMZM2G088753 | -
1,4-alpha-D-Glucan orthophosphate alpha-D-glucosyltransferase | 15 Orthophosphate + Glycogens -> 15 D-Glucose 1-Phosphate + 1-4-Alpha-D-Glucan | cytosol | - | GRMZM2G074158 or GRMZM2G147770 | -
UDP-glucose D-fructose 2-alpha-D-glucosyltransferase (fwd) | D-Fructose + UDP-Glucose -> Sucrose + UDP | mitochondrion | - | GRMZM2G089713 or GRMZM2G318780 | -
UDP-glucose D-fructose 2-alpha-D-glucosyltransferase (rev) | Sucrose + UDP -> D-Fructose + UDP-Glucose | mitochondrion | - | GRMZM2G089713 or GRMZM2G318780 | -
UDP-glucose D-fructose 2-alpha-D-glucosyltransferase (fwd) | D-Fructose + UDP-Glucose -> Sucrose + UDP | compartment p | - | GRMZM2G089713 or GRMZM2G318780 | -
UDP-glucose D-fructose 2-alpha-D-glucosyltransferase (rev) | Sucrose + UDP -> D-Fructose + UDP-Glucose | compartment p | - | GRMZM2G089713 or GRMZM2G318780 | -
UDP-glucose D-fructose 2-alpha-D-glucosyltransferase (fwd) | D-Fructose + UDP-Glucose -> Sucrose + UDP | nucleus | - | GRMZM2G089713 or GRMZM2G318780 | -
UDP-glucose D-fructose 2-alpha-D-glucosyltransferase (rev) | Sucrose + UDP -> D-Fructose + UDP-Glucose | nucleus | - | GRMZM2G089713 or GRMZM2G318780 | -
UDP-glucose D-fructose 2-alpha-D-glucosyltransferase (fwd) | D-Fructose + UDP-Glucose -> Sucrose + UDP | q | - | GRMZM2G089713 or GRMZM2G318780 | -
UDP-glucose D-fructose 2-alpha-D-glucosyltransferase (rev) | Sucrose + UDP -> D-Fructose + UDP-Glucose | q | - | GRMZM2G089713 or GRMZM2G318780 | -

Subsystem: Starch and sucrose metabolism